Selenocompound metabolism in Bacteroides uniformis CL03T12C37
Subsystem of 997890.6 (emmamglass/PATHGENN), a genome-scale metabolic model of Bacteroides uniformis CL03T12C37. It holds 6 reactions and 23 genes.
The model file names no subsystems; reactions are grouped by the subsystem or pathway that their identifiers have in BiGG, VMH, KEGG or MetaCyc, so a group may be only a fragment of its pathway.
Identifiers like bun:Bun01g_21960 are KEGG genes, often of other species, which seem to stand in for this genome's matching genes.

- Selenate + ATP <-> Adenylylselenate + PPi in the cytosol. ATP:selenate adenylyltransferase (EC 2.7.7.4), encoded by bun:Bun01g_21960 or salg:BS332_11710 or aar:Acear_2132 or kna:B0W47_02390 or fte:Fluta_3921 or thap:FNC98_04310 or apb:SAR116_1532 or bun:Bun01g_21970 or aol:S58_11700.
- Selenite + 3 NADPH + 4 H+ <-> 3 H2O + 3 NADP + Selenide in the cytosol. Hydrogen selenide:NADP+ oxidoreductase (EC 1.8.1.-, 1.8.1.9), encoded by sfu:Sfum_3874 or myn:MyAD_13165 or bun:Bun01g_36510 or mkr:MKOR_10210 or tfa:BW733_11380 or git:C6V83_10585.
- H2O + ATP + Selenide <-> Selenophosphate + Phosphate + AMP + H+ in the cytosol. Selenide,Water Dikinase (EC 2.7.9.3), encoded by nii:Nit79A3_0514 or bmed:GYM46_14115.
- Methylselenic acid + 2 NADPH + 3 H+ <-> Methaneselenol + 2 H2O + 2 NADP in the cytosol. methaneselenol:NADP+ oxidoreductase (EC 1.8.1.9), encoded by sfu:Sfum_3874 or myn:MyAD_13165 or bun:Bun01g_36510 or mkr:MKOR_10210 or tfa:BW733_11380 or git:C6V83_10585.
- Selenocystathionine + H2O <-> NH3 + Pyruvate + Selenohomocysteine in the cytosol. Selenocystathionine L-homocysteine-lyase (deaminating) (EC 4.4.1.8), encoded by bun:Bun01g_16370 or bun:Bun01g_24980.
- 5-Methyltetrahydropteroyltri-L-glutamate + Selenohomocysteine <-> Tetrahydropteroyltri-L-glutamate + Selenomethionine in the cytosol. 5-methyltetrahydropteroyltri-L-glutamate:L-selenohomocysteine Se-methyltransferase (EC 2.1.1.13, 2.1.1.14), encoded by parc:CI960_12965 or daa:AKL17_2636 or bun:Bun01g_29750 or bun:Bun01g_35560.